Gut microbiome atlas model msp_0059: Methane metabolism
Organism: Barnesiella intestinihominis (metagenomic species pangenome msp_0059)
5 reactions.
The model file names no subsystems; reactions are grouped by the subsystem or pathway that their identifiers have in BiGG, VMH, KEGG or MetaCyc, so a group may be only a fragment of its pathway.

1. S-Formylglutathione hydrolase (rxn00377), EC 3.1.2.12
   H2O + S-Formylglutathione -> GSH + Formate + H+  (cytosol)

2. Hydrogen:(acceptor) oxidoreductase (rxn06299), EC 1.12.98.1
   Coenzyme F420 + H2 -> Reduced coenzyme F420  (cytosol)

3. ATP:D-fructose-6-phosphate 1-phosphotransferase (rxn00545), EC 2.7.1.11
   ATP + D-fructose-6-phosphate -> ADP + D-fructose-1,6-bisphosphate  (cytosol)

4. D-Fructose-1,6-bisphosphate 1-phosphohydrolase (rxn00549), EC 3.1.3.11
   H2O + D-fructose-1,6-bisphosphate -> Phosphate + H+ + D-fructose-6-phosphate  (cytosol)

5. D-Fructose-1,6-bisphosphate D-glyceraldehyde-3-phosphate-lyase (rxn00786), EC 4.1.2.13
   D-fructose-1,6-bisphosphate <-> Glycerone-phosphate + Glyceraldehyde3-phosphate  (cytosol)